bin17.mdl (vicru93/Community-scale-metabolic-modelling-in-AD): Pyrimidine metabolism
Organism: an organism or community that the file does not name
55 reactions and 57 genes.
The model file names no subsystems; reactions are grouped by the subsystem or pathway that their identifiers have in BiGG, VMH, KEGG or MetaCyc, so a group may be only a fragment of its pathway.

1. ATP:CMP phosphotransferase, EC 2.7.4.25, 2.7.4.14
   ATP + CMP + H+ <=> ADP + CDP  (cytosol)
   Genes: bin17.fa_assembly.RAST.CDS.1141_mRNA and bin17.fa_assembly.RAST.CDS.1141
   Rhea 11603, 11601; KEGG R00512; MetaNetX MNXR97047

2. ATP:CDP phosphotransferase, EC 2.7.4.6
   ATP + CDP <=> ADP + CTP  (cytosol)
   Genes: bin17.fa_assembly.RAST.CDS.1690_mRNA and bin17.fa_assembly.RAST.CDS.1690
   Rhea 25240, 25238; KEGG R00570; MetaNetX MNXR101936

3. CTP diphosphohydrolase (diphosphate-forming), EC 3.6.1.-, 3.6.1.8, 3.6.1.65
   H2O + CTP => PPi + CMP + 2 H+  (cytosol)
   Genes: bin17.fa_assembly.RAST.CDS.2101_mRNA and bin17.fa_assembly.RAST.CDS.1288_mRNA and bin17.fa_assembly.RAST.CDS.2101 and bin17.fa_assembly.RAST.CDS.1288
   Rhea 27763, 27765; KEGG R00515; MetaNetX MNXR102053

4. 2'-Deoxyuridine 5'-triphosphate:oxydized-thioredoxin 2'-oxidoreductase, EC 1.17.4.2
   CTP + trdrd => H2O + dCTP + trdox  (cytosol)
   KEGG R02022; MetaNetX MNXR104076

5. ATP:dCDP phosphotransferase, EC 2.7.4.6
   ATP + dCDP <=> ADP + dCTP  (cytosol)
   Genes: bin17.fa_assembly.RAST.CDS.1690_mRNA and bin17.fa_assembly.RAST.CDS.1690
   Rhea 27681, 27679; KEGG R02326; MetaNetX MNXR101939

6. dCTP:cytidine 5'-phosphotransferase, EC 2.7.1.48
   dCTP + Cytidine <=> CMP + H+ + dCDP  (cytosol)
   Genes: (bin17.fa_assembly.RAST.CDS.2012 and bin17.fa_assembly.RAST.CDS.2012_mRNA) or (bin17.fa_assembly.RAST.CDS.457 and bin17.fa_assembly.RAST.CDS.457_mRNA)
   KEGG R02371; MetaNetX MNXR97200

7. ATP:dCMP phosphotransferase, EC 2.7.4.25, 2.7.4.14
   ATP + H+ + dCMP <=> ADP + dCDP  (cytosol)
   Genes: bin17.fa_assembly.RAST.CDS.1141_mRNA and bin17.fa_assembly.RAST.CDS.1141
   Rhea 25095, 25097; KEGG R01665; MetaNetX MNXR97053

8. dCTP:uridine 5'-phosphotransferase, EC 2.7.1.48
   Uridine + dCTP <=> H+ + UMP + dCDP  (cytosol)
   Genes: (bin17.fa_assembly.RAST.CDS.2012 and bin17.fa_assembly.RAST.CDS.2012_mRNA) or (bin17.fa_assembly.RAST.CDS.457 and bin17.fa_assembly.RAST.CDS.457_mRNA)
   KEGG R02327; MetaNetX MNXR97206

9. dATP:uridine 5'-phosphotransferase, EC 2.7.1.48
   dATP + Uridine <=> H+ + UMP + dADP  (cytosol)
   Genes: (bin17.fa_assembly.RAST.CDS.2012 and bin17.fa_assembly.RAST.CDS.2012_mRNA) or (bin17.fa_assembly.RAST.CDS.457 and bin17.fa_assembly.RAST.CDS.457_mRNA)
   KEGG R01549; MetaNetX MNXR97177

10. Uridine 5'-monophosphate phosphohydrolase, EC 3.1.3.5
   H2O + UMP => Phosphate + Uridine  (cytosol)
   Genes: bin17.fa_assembly.RAST.CDS.1085_mRNA and bin17.fa_assembly.RAST.CDS.1085
   Rhea 29362; KEGG R00963; MetaNetX MNXR102032

11. dTTP:uridine 5'-phosphotransferase, EC 2.7.1.48
   Uridine + TTP => H+ + UMP + dTDP  (cytosol)
   Genes: (bin17.fa_assembly.RAST.CDS.2012 and bin17.fa_assembly.RAST.CDS.2012_mRNA) or (bin17.fa_assembly.RAST.CDS.457 and bin17.fa_assembly.RAST.CDS.457_mRNA)
   KEGG R02097; MetaNetX MNXR97811, MNXR141920

12. dGTP:uridine 5'-phosphotransferase, EC 2.7.1.48
   dGTP + Uridine <=> H+ + UMP + dGDP  (cytosol)
   Genes: (bin17.fa_assembly.RAST.CDS.2012 and bin17.fa_assembly.RAST.CDS.2012_mRNA) or (bin17.fa_assembly.RAST.CDS.457 and bin17.fa_assembly.RAST.CDS.457_mRNA)
   KEGG R01880; MetaNetX MNXR97351

13. ATP:UMP phosphotransferase, EC 2.7.4.4, 2.7.4.22, 2.7.4.14
   ATP + H+ + UMP <=> ADP + UDP  (cytosol)
   Genes: bin17.fa_assembly.RAST.CDS.521
   Rhea 24401, 24403; KEGG R00158; MetaNetX MNXR105118

14. dUTP:uridine 5'-phosphotransferase, EC 2.7.1.48
   Uridine + dUTP <=> H+ + UMP + dUDP  (cytosol)
   Genes: (bin17.fa_assembly.RAST.CDS.2012 and bin17.fa_assembly.RAST.CDS.2012_mRNA) or (bin17.fa_assembly.RAST.CDS.457 and bin17.fa_assembly.RAST.CDS.457_mRNA)
   KEGG R02332; MetaNetX MNXR97823

15. ITP:uridine 5'-phosphotransferase, EC 2.7.1.48
   ITP + Uridine <=> H+ + IDP + UMP  (cytosol)
   Genes: bin17.fa_assembly.RAST.CDS.2012 and bin17.fa_assembly.RAST.CDS.2012_mRNA
   KEGG R00970; MetaNetX MNXR105164

16. ITP:cytidine 5'-phosphotransferase, EC 2.7.1.48
   ITP + Cytidine <=> CMP + H+ + IDP  (cytosol)
   Genes: bin17.fa_assembly.RAST.CDS.2012 and bin17.fa_assembly.RAST.CDS.2012_mRNA
   KEGG R00962; MetaNetX MNXR100885

17. dUTP:cytidine 5'-phosphotransferase, EC 2.7.1.48
   dUTP + Cytidine <=> CMP + H+ + dUDP  (cytosol)
   Genes: (bin17.fa_assembly.RAST.CDS.2012 and bin17.fa_assembly.RAST.CDS.2012_mRNA) or (bin17.fa_assembly.RAST.CDS.457 and bin17.fa_assembly.RAST.CDS.457_mRNA)
   KEGG R02372; MetaNetX MNXR97821

18. ATP:dUDP phosphotransferase, EC 2.7.4.6
   ATP + dUDP <=> ADP + dUTP  (cytosol)
   Genes: bin17.fa_assembly.RAST.CDS.1690_mRNA and bin17.fa_assembly.RAST.CDS.1690
   Rhea 28585, 28583; KEGG R02331; MetaNetX MNXR101938

19. dUTP nucleotidohydrolase, EC 3.6.1.23, 3.6.1.19
   H2O + dUTP => PPi + 2 H+ + dUMP  (cytosol)
   Genes: bin17.fa_assembly.RAST.CDS.544_mRNA and bin17.fa_assembly.RAST.CDS.544
   Rhea 10249, 10251; KEGG R02100; MetaNetX MNXR97822

20. ATP:dUMP phosphotransferase, EC 2.7.4.9, 2.7.4.4
   ATP + H+ + dUMP <=> ADP + dUDP  (cytosol)
   Genes: bin17.fa_assembly.RAST.CDS.1592_mRNA and bin17.fa_assembly.RAST.CDS.1592
   Rhea 30656, 30658; KEGG R02098; MetaNetX MNXR105160

21. 2'-Deoxyuridine 5'-monophosphate phosphohydrolase, EC 3.1.3.5
   H2O + dUMP => Phosphate + Deoxyuridine  (cytosol)
   Genes: bin17.fa_assembly.RAST.CDS.1085_mRNA and bin17.fa_assembly.RAST.CDS.1085
   Rhea 29358; KEGG R02102; MetaNetX MNXR102028

22. ATP:deoxyuridine 5'-phosphotransferase, EC 2.7.1.21
   ATP + Deoxyuridine => ADP + H+ + dUMP  (cytosol)
   Genes: bin17.fa_assembly.RAST.CDS.136 and bin17.fa_assembly.RAST.CDS.136_mRNA
   Rhea 28209, 28207; KEGG R02099; MetaNetX MNXR97817

23. 5,10-Methylenetetrahydrofolate:dUMP C-methyltransferase, EC 2.1.1.45
   5-10-Methylenetetrahydrofolate + dUMP => dTMP + Dihydrofolate  (cytosol)
   Genes: bin17.fa_assembly.RAST.CDS.1786_mRNA and bin17.fa_assembly.RAST.CDS.1786
   Rhea 12107, 12105; KEGG R02101; MetaNetX MNXR141921, MNXR104889

24. Thymidylate 5'-phosphohydrolase, EC 3.1.3.35, 3.1.3.5
   H2O + dTMP => Phosphate + Thymidine  (cytosol)
   Genes: bin17.fa_assembly.RAST.CDS.1085_mRNA and bin17.fa_assembly.RAST.CDS.1085
   Rhea 11083; KEGG R01569; MetaNetX MNXR102035

25. ATP:thymidine 5'-phosphotransferase, EC 2.7.1.21
   ATP + Thymidine => ADP + H+ + dTMP  (cytosol)
   Genes: bin17.fa_assembly.RAST.CDS.136 and bin17.fa_assembly.RAST.CDS.136_mRNA
   Rhea 19132, 19130; KEGG R01567; MetaNetX MNXR104885

26. ATP:dTMP phosphotransferase, EC 2.7.4.9, 2.7.4.12, 2.7.4.13
   ATP + H+ + dTMP <=> ADP + dTDP  (cytosol)
   Genes: bin17.fa_assembly.RAST.CDS.1592_mRNA and bin17.fa_assembly.RAST.CDS.1592
   Rhea 13518, 13520; KEGG R02094; MetaNetX MNXR97804

27. ATP:dTDP phosphotransferase, EC 2.7.4.6
   ATP + dTDP <=> ADP + TTP  (cytosol)
   Genes: bin17.fa_assembly.RAST.CDS.1690_mRNA and bin17.fa_assembly.RAST.CDS.1690
   Rhea 27685, 27683; KEGG R02093; MetaNetX MNXR141917, MNXR101937

28. dTTP:cytidine 5'-phosphotransferase, EC 2.7.1.48
   TTP + Cytidine => CMP + H+ + dTDP  (cytosol)
   Genes: (bin17.fa_assembly.RAST.CDS.2012 and bin17.fa_assembly.RAST.CDS.2012_mRNA) or (bin17.fa_assembly.RAST.CDS.457 and bin17.fa_assembly.RAST.CDS.457_mRNA)
   KEGG R02096; MetaNetX MNXR97808, MNXR141919

29. deoxyuridine:orthophosphate 2-deoxy-D-ribosyltransferase, EC 2.4.2.1, 2.4.2.3, 2.4.2.4, 2.4.2.23
   Phosphate + Deoxyuridine <=> Uracil + deoxyribose-1-phosphate  (cytosol)
   Genes: bin17.fa_assembly.RAST.CDS.1202 and bin17.fa_assembly.RAST.CDS.1202_mRNA
   Rhea 22827; KEGG R02484; MetaNetX MNXR97818, MNXR138258

30. uracil hydro-lyase (adding D-ribose 5-phosphate;pseudouridine-5'-phosphate-forming), EC 3.2.-.-, 4.2.1.70
   Uracil + ribose-5-phosphate => H2O + Pseudouridine 5'-phosphate  (cytosol)
   Genes: bin17.fa_assembly.RAST.CDS.1873 and bin17.fa_assembly.RAST.CDS.1873_mRNA
   Rhea 18340; KEGG R01055; MetaNetX MNXR106808

31. UMP:diphosphate phospho-alpha-D-ribosyltransferase, EC 2.4.2.9
   Uracil + PRPP => PPi + H+ + UMP  (cytosol)
   Genes: bin17.fa_assembly.RAST.CDS.1789 and bin17.fa_assembly.RAST.CDS.1789_mRNA and bin17.fa_assembly.RAST.CDS.1267_mRNA and bin17.fa_assembly.RAST.CDS.1267
   Rhea 13020; KEGG R00966; MetaNetX MNXR105142

32. Uridine:phosphate alpha-D-ribosyltransferase, EC 2.4.2.3, 2.4.2.2
   Phosphate + Uridine <=> Uracil + Ribose 1-phosphate  (cytosol)
   Genes: bin17.fa_assembly.RAST.CDS.773_mRNA and bin17.fa_assembly.RAST.CDS.773
   Rhea 24391; KEGG R01876; MetaNetX MNXR103377

33. dGTP:cytidine 5'-phosphotransferase, EC 2.7.1.48
   dGTP + Cytidine <=> CMP + H+ + dGDP  (cytosol)
   Genes: (bin17.fa_assembly.RAST.CDS.2012 and bin17.fa_assembly.RAST.CDS.2012_mRNA) or (bin17.fa_assembly.RAST.CDS.457 and bin17.fa_assembly.RAST.CDS.457_mRNA)
   KEGG R02091; MetaNetX MNXR97326

34. UTP:uridine 5'-phosphotransferase, EC 2.7.1.48
   UTP + Uridine => UDP + H+ + UMP  (cytosol)
   Genes: (bin17.fa_assembly.RAST.CDS.2012 and bin17.fa_assembly.RAST.CDS.2012_mRNA) or (bin17.fa_assembly.RAST.CDS.457 and bin17.fa_assembly.RAST.CDS.457_mRNA)
   KEGG R00967; MetaNetX MNXR105177

35. GTP:uridine 5'-phosphotransferase, EC 2.7.1.48
   GTP + Uridine => GDP + H+ + UMP  (cytosol)
   Genes: bin17.fa_assembly.RAST.CDS.2012 and bin17.fa_assembly.RAST.CDS.2012_mRNA
   Rhea 27653; KEGG R00968; MetaNetX MNXR105163

36. ATP:uridine 5'-phosphotransferase, EC 2.7.1.48
   ATP + Uridine => ADP + H+ + UMP  (cytosol)
   Genes: bin17.fa_assembly.RAST.CDS.2012 and bin17.fa_assembly.RAST.CDS.2012_mRNA
   Rhea 16828, 16826; KEGG R00964; MetaNetX MNXR105162

37. dATP:cytidine 5'-phosphotransferase, EC 2.7.1.48
   dATP + Cytidine <=> CMP + H+ + dADP  (cytosol)
   Genes: (bin17.fa_assembly.RAST.CDS.2012 and bin17.fa_assembly.RAST.CDS.2012_mRNA) or (bin17.fa_assembly.RAST.CDS.457 and bin17.fa_assembly.RAST.CDS.457_mRNA)
   KEGG R01548; MetaNetX MNXR97172

38. NADPH:oxidized-thioredoxin oxidoreductase, EC 1.6.4.5, 1.8.1.9
   NADPH + H+ + trdox <=> NADP + trdrd  (cytosol)
   Genes: bin17.fa_assembly.RAST.CDS.1892 and bin17.fa_assembly.RAST.CDS.1892_mRNA and bin17.fa_assembly.RAST.CDS.1716_mRNA and bin17.fa_assembly.RAST.CDS.1716
   Rhea 20348; KEGG R02016; MetaNetX MNXR104766

39. ATP:2'-deoxy-5-hydroxymethylcytidine-5'-diphosphate phosphotransferase, EC 2.7.4.6
   ATP + 2'-Deoxy-5-hydroxymethylcytidine-5'-diphosphate => ADP + 2'-Deoxy-5-hydroxymethylcytidine-5'-triphosphate  (cytosol)
   Genes: bin17.fa_assembly.RAST.CDS.1690_mRNA and bin17.fa_assembly.RAST.CDS.1690
   KEGG R00139; MetaNetX MNXR106405

40. 2'-Deoxycytidine 5'-monophosphate phosphohydrolase, EC 3.1.3.5, 3.1.3.-
   H2O + dCMP => Phosphate + Deoxycytidine  (cytosol)
   Genes: bin17.fa_assembly.RAST.CDS.1085_mRNA and bin17.fa_assembly.RAST.CDS.1085
   Rhea 29366, 29364; KEGG R01664; MetaNetX MNXR102033

41. Deoxycytidine aminohydrolase, EC 3.5.4.5, 3.5.4.14
   H2O + H+ + Deoxycytidine => NH3 + Deoxyuridine  (cytosol)
   Genes: bin17.fa_assembly.RAST.CDS.1401 and bin17.fa_assembly.RAST.CDS.1401_mRNA
   Rhea 13436, 13434; KEGG R02485; MetaNetX MNXR97207

42. (S)-Dihydroorotate amidohydrolase, EC 3.5.2.3
   H2O + S-Dihydroorotate <=> H+ + N-Carbamoyl-L-aspartate  (cytosol)
   Genes: bin17.fa_assembly.RAST.CDS.1332_mRNA and bin17.fa_assembly.RAST.CDS.1332
   Rhea 24299; KEGG R01993; MetaNetX MNXR97428

43. Cytidine-5'-monophosphate phosphohydrolase, EC 3.1.3.5, 3.1.3.91
   H2O + CMP => Phosphate + Cytidine  (cytosol)
   Genes: bin17.fa_assembly.RAST.CDS.1085_mRNA and bin17.fa_assembly.RAST.CDS.1085
   Rhea 29368, 29370; KEGG R00511; MetaNetX MNXR102034

44. GTP:cytidine 5'-phosphotransferase, EC 2.7.1.-, 2.7.1.48
   GTP + Cytidine => GDP + CMP + H+  (cytosol)
   Genes: bin17.fa_assembly.RAST.CDS.2012 and bin17.fa_assembly.RAST.CDS.2012_mRNA
   Rhea 28165; KEGG R00517; MetaNetX MNXR97042

45. ATP:cytidine 5'-phosphotransferase, EC 2.7.1.-, 2.7.1.213, 2.7.1.48
   ATP + Cytidine => ADP + CMP + H+  (cytosol)
   Genes: bin17.fa_assembly.RAST.CDS.2012 and bin17.fa_assembly.RAST.CDS.2012_mRNA
   Rhea 24677, 24675; KEGG R00513; MetaNetX MNXR97041

46. UTP:cytidine 5'-phosphotransferase, EC 2.7.1.48
   UTP + Cytidine => UDP + CMP + H+  (cytosol)
   Genes: bin17.fa_assembly.RAST.CDS.2012 and bin17.fa_assembly.RAST.CDS.2012_mRNA
   KEGG R00516; MetaNetX MNXR105173

47. Cytidine aminohydrolase, EC 3.5.4.5
   H2O + H+ + Cytidine => NH3 + Uridine  (cytosol)
   Genes: bin17.fa_assembly.RAST.CDS.1401 and bin17.fa_assembly.RAST.CDS.1401_mRNA
   Rhea 16072, 16070; KEGG R01878; MetaNetX MNXR97039

48. Carbamoyl-phosphate:L-aspartate carbamoyltransferase, EC 2.1.3.2
   L-Aspartate + Carbamoylphosphate => Phosphate + H+ + N-Carbamoyl-L-aspartate  (cytosol)
   Genes: (bin17.fa_assembly.RAST.CDS.2078_mRNA and bin17.fa_assembly.RAST.CDS.2078) or (bin17.fa_assembly.RAST.CDS.2079 and bin17.fa_assembly.RAST.CDS.2079_mRNA)
   Rhea 20016; KEGG R01397; MetaNetX MNXR96080

49. (S)-dihydroorotate:NAD+ oxidoreductase, EC 1.3.3.2, 1.3.1.14
   NAD + S-Dihydroorotate <=> NADH + H+ + Orotate  (cytosol)
   Genes: (bin17.fa_assembly.RAST.CDS.2080 and bin17.fa_assembly.RAST.CDS.2080_mRNA) or (bin17.fa_assembly.RAST.CDS.2081 and bin17.fa_assembly.RAST.CDS.2081_mRNA)
   Rhea 13516; KEGG R01869; MetaNetX MNXR97424

50. Orotidine-5'-phosphate:diphosphate phospho-alpha-D-ribosyl-transferase, EC 2.4.2.10
   PRPP + Orotate => PPi + H+ + Orotidylic acid  (cytosol)
   Genes: bin17.fa_assembly.RAST.CDS.2082 and bin17.fa_assembly.RAST.CDS.2082_mRNA
   Rhea 10383; KEGG R01870; MetaNetX MNXR102231

51. orotidine-5'-phosphate carboxy-lyase (UMP-forming), EC 4.1.1.23
   H+ + Orotidylic acid => CO2 + UMP  (cytosol)
   Genes: bin17.fa_assembly.RAST.CDS.513_mRNA and bin17.fa_assembly.RAST.CDS.513
   Rhea 11599, 11597; KEGG R00965; MetaNetX MNXR102190

52. ATP:UDP phosphotransferase, EC 2.7.4.6
   ATP + UDP <=> ADP + UTP  (cytosol)
   Genes: bin17.fa_assembly.RAST.CDS.1690_mRNA and bin17.fa_assembly.RAST.CDS.1690
   Rhea 25101, 25099; KEGG R00156; MetaNetX MNXR101935

53. Uridine triphosphate pyrophosphohydrolase, EC 3.6.1.8, 3.6.1.19
   H2O + UTP => PPi + 2 H+ + UMP  (cytosol)
   Genes: bin17.fa_assembly.RAST.CDS.2101_mRNA and bin17.fa_assembly.RAST.CDS.1288_mRNA and bin17.fa_assembly.RAST.CDS.2101 and bin17.fa_assembly.RAST.CDS.1288
   Rhea 29398, 29396; KEGG R00662; MetaNetX MNXR102055

54. UTP:L-glutamine amido-ligase (ADP-forming), EC 6.3.4.2
   H2O + ATP + L-Glutamine + UTP => ADP + Phosphate + L-Glutamate + CTP + 2 H+  (cytosol)
   Genes: bin17.fa_assembly.RAST.CDS.295 and bin17.fa_assembly.RAST.CDS.295_mRNA and bin17.fa_assembly.RAST.CDS.1222 and bin17.fa_assembly.RAST.CDS.1222_mRNA
   Rhea 26429, 26427; KEGG R00573; MetaNetX MNXR96945

55. UTP:ammonia ligase(ADP-forming), EC 6.3.4.2
   ATP + NH3 + UTP => ADP + Phosphate + CTP + 2 H+  (cytosol)
   Genes: bin17.fa_assembly.RAST.CDS.295 and bin17.fa_assembly.RAST.CDS.295_mRNA and bin17.fa_assembly.RAST.CDS.1222 and bin17.fa_assembly.RAST.CDS.1222_mRNA
   Rhea 16600, 16598; KEGG R00571; MetaNetX MNXR96944

Genes: bin17.fa_assembly.RAST.CDS.1141_mRNA, bin17.fa_assembly.RAST.CDS.1141, bin17.fa_assembly.RAST.CDS.1690_mRNA, bin17.fa_assembly.RAST.CDS.1690, bin17.fa_assembly.RAST.CDS.2012, bin17.fa_assembly.RAST.CDS.2012_mRNA, bin17.fa_assembly.RAST.CDS.457, bin17.fa_assembly.RAST.CDS.457_mRNA, bin17.fa_assembly.RAST.CDS.1085_mRNA, bin17.fa_assembly.RAST.CDS.1085, bin17.fa_assembly.RAST.CDS.513_mRNA, bin17.fa_assembly.RAST.CDS.513, bin17.fa_assembly.RAST.CDS.2082, bin17.fa_assembly.RAST.CDS.2082_mRNA, bin17.fa_assembly.RAST.CDS.1332_mRNA, bin17.fa_assembly.RAST.CDS.1332, bin17.fa_assembly.RAST.CDS.2101_mRNA, bin17.fa_assembly.RAST.CDS.1288_mRNA, bin17.fa_assembly.RAST.CDS.2101, bin17.fa_assembly.RAST.CDS.1288, bin17.fa_assembly.RAST.CDS.136, bin17.fa_assembly.RAST.CDS.136_mRNA, bin17.fa_assembly.RAST.CDS.1873, bin17.fa_assembly.RAST.CDS.1873_mRNA, bin17.fa_assembly.RAST.CDS.1789, bin17.fa_assembly.RAST.CDS.1789_mRNA, bin17.fa_assembly.RAST.CDS.1267_mRNA, bin17.fa_assembly.RAST.CDS.1267, bin17.fa_assembly.RAST.CDS.295, bin17.fa_assembly.RAST.CDS.295_mRNA, bin17.fa_assembly.RAST.CDS.1222, bin17.fa_assembly.RAST.CDS.1222_mRNA, bin17.fa_assembly.RAST.CDS.2078_mRNA, bin17.fa_assembly.RAST.CDS.2078, bin17.fa_assembly.RAST.CDS.2079, bin17.fa_assembly.RAST.CDS.2079_mRNA, bin17.fa_assembly.RAST.CDS.773_mRNA, bin17.fa_assembly.RAST.CDS.773, bin17.fa_assembly.RAST.CDS.2080, bin17.fa_assembly.RAST.CDS.2080_mRNA, bin17.fa_assembly.RAST.CDS.2081, bin17.fa_assembly.RAST.CDS.2081_mRNA, bin17.fa_assembly.RAST.CDS.1592_mRNA, bin17.fa_assembly.RAST.CDS.1592, bin17.fa_assembly.RAST.CDS.1401, bin17.fa_assembly.RAST.CDS.1401_mRNA, bin17.fa_assembly.RAST.CDS.521, bin17.fa_assembly.RAST.CDS.1202, bin17.fa_assembly.RAST.CDS.1202_mRNA, bin17.fa_assembly.RAST.CDS.544_mRNA, bin17.fa_assembly.RAST.CDS.544, bin17.fa_assembly.RAST.CDS.1892, bin17.fa_assembly.RAST.CDS.1892_mRNA, bin17.fa_assembly.RAST.CDS.1716_mRNA, bin17.fa_assembly.RAST.CDS.1716, bin17.fa_assembly.RAST.CDS.1786_mRNA, bin17.fa_assembly.RAST.CDS.1786